Tryptophan metabolism in Escherichia coli MP021017 5
Subsystem of AGORA2 Escherichia coli MP021017 5, a genome-scale metabolic model of Escherichia coli MP021017 5, version 2.01. It holds 18 reactions and 28 genes.

- 5-hydroxy-L-tryptophan + H+ → CO2 + Serotonin in the cytosol. 5-Hydroxy-L-Tryptophan Decarboxy-Lyase (EC 4.1.1.28), encoded by ECMP0210175_RS22275 or WP_001005586.1.
- 5-hydroxykynurenine + H+ → 5-Hydroxykynurenamine + CO2 in the cytosol. 5-Hydroxykynurenamine Decarboxy-Lyase (EC 4.1.1.28), encoded by WP_001005586.1 or ECMP0210175_RS22275.
- 2 Acetyl-CoA ⇌ Acetoacetyl-CoA + CoA in the cytosol. Acetyl Coenzyme A C-Acetyltransferase (EC 2.3.1.9), encoded by (WP_000438729.1 or WP_001410657.1 or ECMP0210175_RS13305 or ECMP0210175_RS21655 or ECMP0210175_RS12710) or (ECMP0210175_RS12710 or ECMP0210175_RS21655 or WP_000656044.1 or ECMP0210175_RS13305 or ECMP0210175_RS15865 or WP_001410577.1).
- chorismate + L-glutamine → anthranilate + L-glutamate + H+ + Pyruvate in the cytosol. anthranilate synthase (EC 4.1.3.27), encoded by 1116061.3.1418_1.peg.
- anthranilate + 5-Phospho-alpha-D-ribose 1-diphosphate → Diphosphate + N-(5-Phospho-D-ribosyl)anthranilate in the cytosol. anthranilate phosphoribosyltransferase (EC 2.4.2.18), encoded by 1116061.3.1417_5.peg.
- N-(5-Phospho-D-ribosyl)anthranilate ⇌ 1-(2-Carboxyphenylamino)-1-deoxy-D-ribulose 5-phosphate in the cytosol. phosphoribosylanthranilate isomerase (EC 5.3.1.24), encoded by 1116061.3.1416_9_6.peg.
- 1-(2-Carboxyphenylamino)-1-deoxy-D-ribulose 5-phosphate + H+ → C-(3-Indolyl)-glycerol 3-phosphate + CO2 + H2O in the cytosol. indole-3-glycerol-phosphate synthase (EC 4.1.1.48), encoded by 1116061.3.1416_9_6.peg.
- C-(3-Indolyl)-glycerol 3-phosphate + L-serine → Glyceraldehyde 3-phosphate + H2O + L-tryptophan in the cytosol. tryptophan synthase (indoleglycerol phosphate) (EC 4.2.1.20), encoded by 1116061.3.1414_10.peg or 1116061.3.1415_11.peg.
- C-(3-Indolyl)-glycerol 3-phosphate ⇌ Glyceraldehyde 3-phosphate + Indole in the cytosol. (1S,2R)-1-C-(indol-3-yl)glycerol 3-phosphate (EC 4.2.1.20), encoded by (ECMP0210175_RS07050 and ECMP0210175_RS07045) or ECMP0210175_RS01515.
- Indole + L-serine → H2O + L-tryptophan in the cytosol. tryptophan synthase (indole) (EC 4.2.1.122, 4.2.1.20), encoded by (ECMP0210175_RS07050 and ECMP0210175_RS07045) or ECMP0210175_RS01515.
- H+ + L-tryptophan → CO2 + Tryptamine in the cytosol. L-Tryptophan Decarboxy-Lyase (EC 4.1.1.28), encoded by ECMP0210175_RS22275 or WP_001005586.1.
- O2 + L-tryptophan → CO2 + H2O + Indole-3-acetamide in the cytosol. Tryptophan 2-monooxygenase (EC 1.13.12.3), no gene assigned.
- H2O + L-tryptophan → Indole + Ammonium + Pyruvate in the cytosol. Tryptophanase (L-tryptophan) irreversible, no gene assigned.
- chorismate + Ammonium → anthranilate + H2O + H+ + Pyruvate in the cytosol. anthranilate synthase 2 (EC 4.1.3.27), encoded by (ECMP0210175_RS07065 and ECMP0210175_RS07060) or (ECMP0210175_RS01335 or WP_000052206.1).
- 5-(beta-Formylethyl)-4,6-dihydroxypicolinate + H2O + NADP+ ⇌ 5-(beta-Carboxyethyl)-4,6-dihydroxypicolinate + 2 H+ + NADPH in the cytosol. 5-(2-Formylethyl)-4,6-dihydroxypicolinate: NADP+ Oxidoreductase, encoded by WP_000799956.1 or ECMP0210175_RS19265 or WP_001687776.1.
- 5-(beta-Formylethyl)-4,6-dihydroxypicolinate + H2O + NAD+ ⇌ 5-(beta-Carboxyethyl)-4,6-dihydroxypicolinate + 2 H+ + NADH in the cytosol. 5-(2-Formylethyl)-4,6-dihydroxypicolinate: NAD+ Oxidoreductase, encoded by WP_001687776.1 or ECMP0210175_RS19265 or WP_000799956.1.
- 2 3-hydroxyanthranilate + 4 O2 → Cinnavalininate + 2 Hydrogen peroxide + 4 H+ + 2 superoxide in the cytosol. Catalase (EC 1.11.1.6), encoded by ECMP0210175_RS09910 or ECMP0210175_RS22200.
- cis,cis-2-amino-3-(3-oxoprop-1-enyl)but-2-enedioate + H+ → 2-aminomuconate 6-semialdehyde(1-) + CO2 in the cytosol. Picolinic Acid Decarboxylase (EC 4.1.1.45), encoded by WP_001688008.1.